One subsystem of Model Exported from COBRA Toolbox (SergioPachonDotor/Methanosarcina-acetivorans-model), a genome-scale metabolic model of Methanosarcina acetivorans C2A: 23 reactions and 28 genes.
The model file names no subsystems; reactions are grouped by the subsystem or pathway that their identifiers have in BiGG, VMH, KEGG or MetaCyc, so a group may be only a fragment of its pathway.

1. anthranilate phosphoribosyltransferase, EC 2.4.2.18
   Diphosphate + N-(5-Phospho-D-ribosyl)anthranilate ⇌ Anthranilate + 5-Phospho-alpha-D-ribose 1-diphosphate  (cytoplasm)
   Genes: trpD

2. 6-deoxy-5-ketofructose 1-phosphate reductase
   6-deoxy-5-ketofructose 1-phosphate + H+ + NADH ⇌ 6-deoxy-5-ketomannitol 1-phosphate + NAD+  (cytoplasm)
   Genes: Unassigned

3. 3,7-dideoxy-D-threo-hepto-2,6-diulosonate synthase
   3,7-dideoxy-D-threo-hepto-2-amino-6-ulosonate + H2O + NAD+ → 3,7-dideoxy-D-threo-hepto-2,6-diulosonate + H+ + NADH + Ammonium  (cytoplasm)
   Genes: MA_RS23965

4. 3-dehydroquinate synthase
   3,7-dideoxy-D-threo-hepto-2,6-diulosonate → 3-Dehydroquinate  (cytoplasm)
   Genes: MA_RS23965

5. Indole-3-pyruvate decarboxylase, EC 4.1.1.43, 4.1.1.74
   H+ + Indolepyruvate → CO2 + Indole-3-acetaldehyde  (cytoplasm)
   Genes: MA_RS03115

6. indolepyruvate ferredoxin oxidoreductase
   CoA + 2 ferredoxin (oxidized) 2[4Fe-4S] + Indolepyruvate ⇌ CO2 + 2 ferredoxin (reduced) 2[4Fe-4S] + H+ + S-2-(indol-3-yl)acetyl-CoA  (cytoplasm)
   Genes: (iorA or iorA or MA_RS10325) and (MA_RS05350 or MA_RS08965)

7. indolepyruvate ferredoxin oxidoreductase (phenylpyvurate)
   CoA + 2 ferredoxin (oxidized) 2[4Fe-4S] + Phylloquinone ⇌ CO2 + 2 ferredoxin (reduced) 2[4Fe-4S] + H+ + Phenylacetyl-CoA  (cytoplasm)

8. indolepyruvate ferredoxin oxidoreductase (hydroxyphenylpyvurate)
   3-(4-Hydroxyphenyl)pyruvate + CoA + 2 ferredoxin (oxidized) 2[4Fe-4S] ⇌ CO2 + 2 ferredoxin (reduced) 2[4Fe-4S] + H+ + 4-Hydroxyphenylacetyl-CoA  (cytoplasm)
   Genes: (iorA or iorA or MA_RS10325) and (MA_RS05350 or MA_RS08965)

9. phenylalanine transaminase, EC 2.6.1.1, 2.6.1.5, 2.6.1.57
   2-Oxoglutarate + L-Phenylalanine ⇌ L-Glutamate + Phylloquinone  (cytoplasm)
   Genes: MA_RS03340 or MA_RS04795 or MA_RS07185 or MA_RS08890 or MA_RS09470

10. tyrosine transaminase, EC 2.6.1.1, 2.6.1.5, 2.6.1.57
   2-Oxoglutarate + L-Tyrosine ⇌ 3-(4-Hydroxyphenyl)pyruvate + L-Glutamate  (cytoplasm)
   Genes: MA_RS03340 or MA_RS04795 or MA_RS07185 or MA_RS08890 or MA_RS09470

11. phosphoribosylanthranilate isomerase (irreversible), EC 5.3.1.24
   N-(5-Phospho-D-ribosyl)anthranilate ⇌ 1-(2-Carboxyphenylamino)-1-deoxy-D-ribulose 5-phosphate  (cytoplasm)
   Genes: MA_RS15670

12. indole-3-glycerol-phosphate synthase, EC 4.1.1.48
   1-(2-Carboxyphenylamino)-1-deoxy-D-ribulose 5-phosphate + H+ ⇌ C'-(3-Indolyl)-glycerol 3-phosphate + CO2 + H2O  (cytoplasm)
   Genes: MA_RS15690

13. tryptophan synthase (indoleglycerol phosphate), EC 4.2.1.20
   C'-(3-Indolyl)-glycerol 3-phosphate + L-Serine → Glyceraldehyde 3-phosphate + H2O + L-Tryptophan  (cytoplasm)
   Genes: trpA and (trpB or MA_RS16705)

14. tryptophan synthase (indoleglycerol phosphate), EC 4.1.2.8, 4.2.1.20
   C'-(3-Indolyl)-glycerol 3-phosphate ⇌ Glyceraldehyde 3-phosphate + Indole  (cytoplasm)
   Genes: trpA

15. tryptophan synthase (indole), EC 4.2.1.122, 4.2.1.20
   Indole + L-Serine → H2O + L-Tryptophan  (cytoplasm)
   Genes: trpB or MA_RS16705

16. shikimate dehydrogenase, EC 1.1.1.25, 1.1.1.282
   NADP+ + Shikimate ⇌ 3-Dehydroshikimate + H+ + NADPH  (cytoplasm)
   Genes: MA_RS23975

17. shikimate kinase, EC 2.7.1.71
   ATP + Shikimate → ADP + H+ + Shikimate 5-phosphate  (cytoplasm)
   Genes: MA_RS07150 or MA_RS16895

18. 3-phosphoshikimate 1-carboxyvinyltransferase, EC 2.5.1.19
   Phosphoenolpyruvate + Shikimate 5-phosphate ⇌ 5-O-(1-Carboxyvinyl)-3-phosphoshikimate + Phosphate  (cytoplasm)
   Genes: aroA

19. chorismate synthase, EC 4.2.3.5
   5-O-(1-Carboxyvinyl)-3-phosphoshikimate → chorismate + Phosphate  (cytoplasm)
   Genes: aroC

20. chorismate mutase, EC 5.4.99.5
   chorismate → Prephenate  (cytoplasm)
   Genes: pheA or MA_RS07145

21. prephenate dehydrogenase, EC 1.3.1.12
   NAD+ + Prephenate → 3-(4-Hydroxyphenyl)pyruvate + CO2 + NADH  (cytoplasm)
   Genes: MA_RS23980

22. prephenate dehydratase, EC 4.2.1.51, 4.2.1.91
   H+ + Prephenate → CO2 + H2O + Phylloquinone  (cytoplasm)
   Genes: pheA

23. anthranilate synthase, EC 4.1.3.27
   chorismate + L-Glutamine → Anthranilate + L-Glutamate + H+ + Pyruvate  (cytoplasm)
   Genes: MA_RS15660 and trpE

Genes: pheA, MA_RS07145, MA_RS23980, trpD, MA_RS15660, trpE, aroC, MA_RS23965, Unassigned, MA_RS15690, MA_RS03115, iorA, MA_RS10325, MA_RS05350, MA_RS08965, MA_RS03340, MA_RS04795, MA_RS07185, MA_RS08890, MA_RS09470, MA_RS15670, aroA, MA_RS23975, MA_RS07150, MA_RS16895, trpA, trpB, MA_RS16705

Subsystem: Tyrosine, Tryptophan, and Phenylalanine Metabolism